A KEGG organism pathway
Organism: Pseudomonas solani Sm006 (Prokaryotes > Bacteria > other Gammaproteobacteria > Pseudomonas) (part 1 of 3)
Projected from a reference pathway through KEGG orthologs, so not all of it need apply to this organism.

Reaction sequence 1 (genes listed for only part of it)
(1) L-Lysine <=> 5-Aminopentanamide. L-Lysine + Oxygen <=> 5-Aminopentanamide + CO2 + H2O (R00449, EC 1.13.12.2). Catalysed by lysine 2-monooxygenase: PSm6_25960.
(2) 5-Aminopentanamide <=> 5-Aminopentanoate. 5-Aminopentanamide + H2O <=> 5-Aminopentanoate + Ammonia (R02273, EC 3.5.1.30). Catalysed by 5-aminopentanamidase: PSm6_25950.
(3) 5-Aminopentanoate <=> 5-Oxopentanoate. 5-Aminopentanoate + 2-Oxoglutarate <=> 5-Oxopentanoate + L-Glutamate (R02274, EC 2.6.1.48). Catalysed by 5-aminovalerate/4-aminobutyrate aminotransferase: davT (PSm6_18590).
(4) 5-Oxopentanoate <=> Glutarate. 5-Oxopentanoate + NAD+ + H2O <=> Glutarate + NADH + H+ (R02401, EC 1.2.1.20). Catalysed by succinate-semialdehyde dehydrogenase / glutarate-semialdehyde dehydrogenase: davD_1 (PSm6_18600), davD_2 (PSm6_54080).
(5) Glutarate + 2-Oxoglutarate <=> (S)-2-Hydroxyglutarate + Succinate. Reaction R12216. No gene is listed for this step.
(6) (S)-2-Hydroxyglutarate <=> 2-Oxoglutarate. Reaction R12217. No gene is listed for this step.
(7) From the product of step 4: Glutarate <=> Glutaryl-CoA. Glutarate + Succinyl-CoA <=> Glutaryl-CoA + Succinate (R13035, EC 2.8.3.-). Catalysed by glutaryl-CoA transferase: PSm6_18840.
(8) Glutaryl-CoA <=> Crotonoyl-CoA. Glutaryl-CoA + Electron-transferring flavoprotein <=> Crotonoyl-CoA + Reduced electron-transferring flavoprotein + CO2 (R02488, EC 1.3.8.6). Catalysed by glutaryl-CoA dehydrogenase: gcdH (PSm6_18850).
(9) Crotonoyl-CoA <=> (S)-3-Hydroxybutanoyl-CoA. (S)-3-Hydroxybutanoyl-CoA <=> Crotonoyl-CoA + H2O (R03026, EC 4.2.1.17). Catalysed by enoyl-CoA hydratase: PSm6_34800, paaF (PSm6_50370); 3-hydroxyacyl-CoA dehydrogenase / enoyl-CoA hydratase / 3-hydroxybutyryl-CoA epimerase: PSm6_59350; 3-hydroxyacyl-CoA dehydrogenase / enoyl-CoA hydratase / 3-hydroxybutyryl-CoA epimerase / enoyl-CoA isomerase: fadB (PSm6_38840).
(10) (S)-3-Hydroxybutanoyl-CoA <=> Acetoacetyl-CoA. (S)-3-Hydroxybutanoyl-CoA + NAD+ <=> Acetoacetyl-CoA + NADH + H+ (R01975, EC 1.1.1.35). Catalysed by 3-hydroxyacyl-CoA dehydrogenase / enoyl-CoA hydratase / 3-hydroxybutyryl-CoA epimerase: PSm6_59350; 3-hydroxyacyl-CoA dehydrogenase / enoyl-CoA hydratase / 3-hydroxybutyryl-CoA epimerase / enoyl-CoA isomerase: fadB.
(11) Acetoacetyl-CoA <=> Acetyl-CoA. 2 Acetyl-CoA <=> CoA + Acetoacetyl-CoA (R00238, EC 2.3.1.16, 2.3.1.9). Catalysed by acetyl-CoA C-acetyltransferase: atoB_1 (PSm6_03880), PSm6_10940, PSm6_12510, PSm6_13320, atoB_2 (PSm6_44950), PSm6_53570, PSm6_59360; acetyl-CoA acyltransferase: PSm6_04040, fadA (PSm6_38850), PSm6_43360.

Reaction sequence 2
(1) Benzoate <=> (1R,6S)-1,6-Dihydroxycyclohexa-2,4-diene-1-carboxylate. Benzoate + NADH + H+ + Oxygen <=> (1R,6S)-1,6-Dihydroxycyclohexa-2,4-diene-1-carboxylate + NAD+ (R05621, EC 1.14.12.10). Catalysed by benzoate/toluate 1,2-dioxygenase subunit alpha: xylX (PSm6_53140); benzoate/toluate 1,2-dioxygenase subunit beta: xylY (PSm6_53130); benzoate/toluate 1,2-dioxygenase reductase component: xylZ (PSm6_53120).
(2) (1R,6S)-1,6-Dihydroxycyclohexa-2,4-diene-1-carboxylate <=> Catechol. (1R,6S)-1,6-Dihydroxycyclohexa-2,4-diene-1-carboxylate + NAD+ <=> Catechol + NADH + CO2 + H+ (R00813, EC 1.3.1.25). Catalysed by dihydroxycyclohexadiene carboxylate dehydrogenase: xylL (PSm6_53110).
(3) New starting compound: Toluate <=> cis-1,2-Dihydroxy-4-methylcyclohexa-3,5-diene-1-carboxylate. Toluate + Oxygen + NADH + H+ <=> cis-1,2-Dihydroxy-4-methylcyclohexa-3,5-diene-1-carboxylate + NAD+ (R05290, EC 1.14.12.-). Catalysed by benzoate/toluate 1,2-dioxygenase subunit alpha: xylX; benzoate/toluate 1,2-dioxygenase subunit beta: xylY; benzoate/toluate 1,2-dioxygenase reductase component: xylZ.
(4) cis-1,2-Dihydroxy-4-methylcyclohexa-3,5-diene-1-carboxylate <=> 4-Methylcatechol. cis-1,2-Dihydroxy-4-methylcyclohexa-3,5-diene-1-carboxylate + NAD+ <=> 4-Methylcatechol + CO2 + NADH + H+ (R05292, EC 1.3.1.67). Catalysed by dihydroxycyclohexadiene carboxylate dehydrogenase: xylL.
(5) New starting compound: o-Toluate <=> 1,2-Dihydroxy-6-methylcyclohexa-3,5-dienecarboxylate. o-Toluate + Oxygen + NADH + H+ <=> 1,2-Dihydroxy-6-methylcyclohexa-3,5-dienecarboxylate + NAD+ (R05428, EC 1.14.12.-). Catalysed by benzoate/toluate 1,2-dioxygenase subunit alpha: xylX; benzoate/toluate 1,2-dioxygenase subunit beta: xylY; benzoate/toluate 1,2-dioxygenase reductase component: xylZ.
(6) 1,2-Dihydroxy-6-methylcyclohexa-3,5-dienecarboxylate <=> 2,3-Dihydroxytoluene. 1,2-Dihydroxy-6-methylcyclohexa-3,5-dienecarboxylate + NAD+ <=> 2,3-Dihydroxytoluene + NADH + CO2 + H+ (R05314, EC 1.3.1.68). Catalysed by dihydroxycyclohexadiene carboxylate dehydrogenase: xylL.
(7) New starting compound: m-Methylbenzoate <=> 1,6-Dihydroxy-5-methylcyclohexa-2,4-dienecarboxylate. m-Methylbenzoate + NADH + Oxygen + H+ <=> 1,6-Dihydroxy-5-methylcyclohexa-2,4-dienecarboxylate + NAD+ (R05665, EC 1.14.12.-). Catalysed by benzoate/toluate 1,2-dioxygenase subunit alpha: xylX; benzoate/toluate 1,2-dioxygenase subunit beta: xylY; benzoate/toluate 1,2-dioxygenase reductase component: xylZ.
(8) 1,6-Dihydroxy-5-methylcyclohexa-2,4-dienecarboxylate <=> 2,3-Dihydroxytoluene. 1,6-Dihydroxy-5-methylcyclohexa-2,4-dienecarboxylate + NAD+ <=> 2,3-Dihydroxytoluene + CO2 + NADH + H+ (R05309, EC 1.3.1.-). Catalysed by dihydroxycyclohexadiene carboxylate dehydrogenase: xylL.

Reaction sequence 3
(1) Oxaloacetate + Propanoyl-CoA <=> 2-Methylcitrate. 2-Methylcitrate + CoA <=> Propanoyl-CoA + Oxaloacetate + H2O (R00931, EC 2.3.3.5). Catalysed by 2-methylcitrate synthase: prpC (PSm6_40430).
(2) 2-Methylcitrate <=> 2-Methyl-trans-aconitate. 2-Methylcitrate <=> 2-Methyl-trans-aconitate + H2O (R11263, EC 4.2.1.117). Catalysed by 2-methylcitrate dehydratase (2-methyl-trans-aconitate forming): PSm6_40440.
(3) 2-Methyl-trans-aconitate <=> (Z)-But-2-ene-1,2,3-tricarboxylate (R11264, EC 5.3.3.-). Catalysed by 2-methylaconitate isomerase: PSm6_40450.
(4) (Z)-But-2-ene-1,2,3-tricarboxylate <=> (2S,3R)-3-Hydroxybutane-1,2,3-tricarboxylate. (2S,3R)-3-Hydroxybutane-1,2,3-tricarboxylate <=> (Z)-But-2-ene-1,2,3-tricarboxylate + H2O (R04425, EC 4.2.1.99). Catalysed by aconitate hydratase 2 / 2-methylisocitrate dehydratase: PSm6_40730; aconitate hydratase A / 2-methylisocitrate dehydratase: acnA (PSm6_60720).
(5) (2S,3R)-3-Hydroxybutane-1,2,3-tricarboxylate <=> Succinate. (2S,3R)-3-Hydroxybutane-1,2,3-tricarboxylate <=> Pyruvate + Succinate (R00409, EC 4.1.3.30). Catalysed by isocitrate/methylisocitrate lyase: PSm6_47410; methylisocitrate lyase: prpB (PSm6_40420).
(6) Succinate <=> Fumarate. Quinone + Succinate <=> Hydroquinone + Fumarate (R02164, EC 1.3.5.1). Catalysed by succinate dehydrogenase flavoprotein subunit: sdhA (PSm6_60500); succinate dehydrogenase iron-sulfur subunit: sdhB (PSm6_60490); succinate dehydrogenase cytochrome b subunit: PSm6_60520; succinate dehydrogenase membrane anchor subunit: sdhD (PSm6_60510).
(7) Fumarate <=> (S)-Malate. (S)-Malate <=> Fumarate + H2O (R01082, EC 4.2.1.2). Catalysed by fumarate hydratase, class I: PSm6_33570; fumarate hydratase, class II: fumC2 (PSm6_04000), fumC1 (PSm6_32180).
(8) (S)-Malate <=> Oxaloacetate. (S)-Malate + Quinone <=> Oxaloacetate + Hydroquinone (R00361, EC 1.1.5.4). Catalysed by malate dehydrogenase (quinone): mqo2 (PSm6_11140), mqo1 (PSm6_58040).

Reaction sequence 4
(1) D-Fructose 6-phosphate + D-Glyceraldehyde 3-phosphate <=> D-Erythrose 4-phosphate + D-Xylulose 5-phosphate (R01067, EC 2.2.1.1). Catalysed by transketolase: tktA (PSm6_24780).
(2) D-Erythrose 4-phosphate + D-Fructose 6-phosphate <=> Sedoheptulose 7-phosphate + D-Glyceraldehyde 3-phosphate. Sedoheptulose 7-phosphate + D-Glyceraldehyde 3-phosphate <=> D-Erythrose 4-phosphate + D-Fructose 6-phosphate (R08575, EC 2.2.1.2). Catalysed by transaldolase: tal (PSm6_46860).
(3) Sedoheptulose 7-phosphate + D-Glyceraldehyde 3-phosphate <=> D-Ribose 5-phosphate + D-Xylulose 5-phosphate (R01641, EC 2.2.1.1). Catalysed by transketolase: tktA.
(4) D-Xylulose 5-phosphate <=> D-Ribulose 5-phosphate. D-Ribulose 5-phosphate <=> D-Xylulose 5-phosphate (R01529, EC 5.1.3.1). Catalysed by ribulose-phosphate 3-epimerase: rpe (PSm6_26710).
(5) D-Ribulose 5-phosphate <=> D-Ribose 5-phosphate. D-Ribose 5-phosphate <=> D-Ribulose 5-phosphate (R01056, EC 5.3.1.6). Catalysed by ribose 5-phosphate isomerase A: rpiA (PSm6_23670).

Reaction sequence 5
(1) 3,4-Dihydroxyphenylacetate <=> 2-Hydroxy-5-carboxymethylmuconate semialdehyde. 3,4-Dihydroxyphenylacetate + Oxygen <=> 2-Hydroxy-5-carboxymethylmuconate semialdehyde (R03303, EC 1.13.11.15). Catalysed by 3,4-dihydroxyphenylacetate 2,3-dioxygenase: hpcB (PSm6_54030).
(2) 2-Hydroxy-5-carboxymethylmuconate semialdehyde <=> 5-Carboxymethyl-2-hydroxymuconate. 2-Hydroxy-5-carboxymethylmuconate semialdehyde + NAD+ + H2O <=> 5-Carboxymethyl-2-hydroxymuconate + NADH + H+ (R04418, EC 1.2.1.60). Catalysed by 5-carboxymethyl-2-hydroxymuconic-semialdehyde dehydrogenase: hpcC (PSm6_54020).
(3) 5-Carboxymethyl-2-hydroxymuconate <=> 5-Carboxy-2-oxohept-3-enedioate (R04379, EC 5.3.3.10). Catalysed by 5-carboxymethyl-2-hydroxymuconate isomerase: hpcD (PSm6_54040).
(4) 5-Carboxy-2-oxohept-3-enedioate <=> 2-Hydroxyhepta-2,4-dienedioate. 5-Carboxy-2-oxohept-3-enedioate <=> 2-Hydroxyhepta-2,4-dienedioate + CO2 (R04380, EC 4.1.1.68). Catalysed by 5-oxopent-3-ene-1,2,5-tricarboxylate decarboxylase / 2-hydroxyhepta-2,4-diene-1,7-dioate isomerase: PSm6_54000, PSm6_54010.
(5) 2-Hydroxyhepta-2,4-dienedioate <=> 2-Oxohept-3-enedioate. 2-Oxohept-3-enedioate <=> 2-Hydroxyhepta-2,4-dienedioate (R04134, EC 5.3.3.-). Catalysed by 5-oxopent-3-ene-1,2,5-tricarboxylate decarboxylase / 2-hydroxyhepta-2,4-diene-1,7-dioate isomerase: PSm6_54000, PSm6_54010.

Reaction sequence 6
(1) beta-D-Glucose 6-phosphate <=> D-Glucono-1,5-lactone 6-phosphate. beta-D-Glucose 6-phosphate + NADP+ <=> D-Glucono-1,5-lactone 6-phosphate + NADPH + H+ (R02736, EC 1.1.1.363, 1.1.1.49). Catalysed by glucose-6-phosphate 1-dehydrogenase: zwf_1 (PSm6_19490), zwf_2 (PSm6_48040).
(2) D-Glucono-1,5-lactone 6-phosphate <=> 6-Phospho-D-gluconate. D-Glucono-1,5-lactone 6-phosphate + H2O <=> 6-Phospho-D-gluconate (R02035, EC 3.1.1.31). Catalysed by 6-phosphogluconolactonase: pgl (PSm6_48050); 6-phosphogluconolactonase: PSm6_51020.
(3) 6-Phospho-D-gluconate <=> 2-Dehydro-3-deoxy-6-phospho-D-gluconate. 6-Phospho-D-gluconate <=> 2-Dehydro-3-deoxy-6-phospho-D-gluconate + H2O (R02036, EC 4.2.1.12). Catalysed by phosphogluconate dehydratase: PSm6_47900.
(4) 2-Dehydro-3-deoxy-6-phospho-D-gluconate <=> D-Glyceraldehyde 3-phosphate + Pyruvate (R05605, EC 4.1.2.14). Catalysed by 2-dehydro-3-deoxyphosphogluconate aldolase / (4S)-4-hydroxy-2-oxoglutarate aldolase: PSm6_37670, eda-1 (PSm6_48060).

Reaction sequence 7
(1) Sulfate <=> Adenylyl sulfate. ATP + Sulfate <=> Diphosphate + Adenylyl sulfate (R00529, EC 2.7.7.4). Catalysed by bifunctional enzyme CysN/CysC: cysN (PSm6_32490); sulfate adenylyltransferase subunit 2: cysD (PSm6_32470); sulfate adenylyltransferase: PSm6_04330.
(2) Adenylyl sulfate <=> 3'-Phosphoadenylyl sulfate. ATP + Adenylyl sulfate <=> ADP + 3'-Phosphoadenylyl sulfate (R00509, EC 2.7.1.25). Catalysed by adenylylsulfate kinase: PSm6_28190; bifunctional enzyme CysN/CysC: cysN.
(3) 3'-Phosphoadenylyl sulfate <=> Sulfite. Thioredoxin + 3'-Phosphoadenylyl sulfate <=> Thioredoxin disulfide + Sulfite + Adenosine 3',5'-bisphosphate (R02021, EC 1.8.4.8). Catalysed by phosphoadenosine phosphosulfate reductase: cysH (PSm6_40280).
(4) Sulfite <=> Hydrogen sulfide. Hydrogen sulfide + 3 NADP+ + 3 H2O <=> Sulfite + 3 NADPH + 3 H+ (R00858, EC 1.8.1.2). Catalysed by sulfite reductase (NADPH) flavoprotein alpha-component: PSm6_31740; sulfite reductase (NADPH) hemoprotein beta-component: cysI (PSm6_01370), PSm6_30500.

Reaction sequence 8
(1) Catechol <=> cis,cis-Muconate. Catechol + Oxygen <=> cis,cis-Muconate (R00817, EC 1.13.11.1). Catalysed by catechol 1,2-dioxygenase: catA (PSm6_49400).
(2) cis,cis-Muconate <=> (S)-5-Oxo-2,5-dihydrofuran-2-acetate (R06989, EC 5.5.1.1). Catalysed by muconate cycloisomerase: catB (PSm6_49380).
(3) (S)-5-Oxo-2,5-dihydrofuran-2-acetate <=> 2-Oxo-2,3-dihydrofuran-5-acetate (R06990, EC 5.3.3.4). Catalysed by muconolactone D-isomerase: catC (PSm6_49390).
(4) 2-Oxo-2,3-dihydrofuran-5-acetate <=> 3-Oxoadipate. 2-Oxo-2,3-dihydrofuran-5-acetate + H2O <=> 3-Oxoadipate (R02991, EC 3.1.1.24). Catalysed by 3-oxoadipate enol-lactonase: PSm6_19720, PSm6_53040.

Reaction sequence 9
(1) Anthranilate <=> Catechol. Anthranilate + Oxygen + NADH + H+ <=> Catechol + Ammonia + CO2 + NAD+ (R00823, EC 1.14.12.1). Catalysed by anthranilate 1,2-dioxygenase (deaminating, decarboxylating) large subunit: antA (PSm6_55070); anthranilate 1,2-dioxygenase (deaminating, decarboxylating) small subunit: antB (PSm6_55080); anthranilate 1,2-dioxygenase reductase component: antC (PSm6_55090). Alternatively: Anthranilate + Oxygen + NADPH + H+ <=> Catechol + Ammonia + CO2 + NADP+ (R00825, EC 1.14.12.1). Catalysed by anthranilate 1,2-dioxygenase (deaminating, decarboxylating) large subunit: antA; anthranilate 1,2-dioxygenase (deaminating, decarboxylating) small subunit: antB; anthranilate 1,2-dioxygenase reductase component: antC.

Reaction sequence 10
(1) Acetyl-CoA <=> Acetyl phosphate. Acetyl-CoA + Orthophosphate <=> CoA + Acetyl phosphate (R00230, EC 2.3.1.8). Catalysed by phosphate acetyltransferase: pta (PSm6_10780).
(2) Acetyl phosphate <=> Acetate. ATP + Acetate <=> ADP + Acetyl phosphate (R00315, EC 2.7.2.1). Catalysed by acetate kinase: PSm6_10770.

Reaction sequence 11 (genes listed for only part of it)
(1) CO2 + D-Ribulose 1,5-bisphosphate <=> 3-Phospho-D-glycerate. Reaction R00024. No gene is listed for this step.
(2) 3-Phospho-D-glycerate <=> 3-Phospho-D-glyceroyl phosphate. ATP + 3-Phospho-D-glycerate <=> ADP + 3-Phospho-D-glyceroyl phosphate (R01512, EC 2.7.2.3). Catalysed by phosphoglycerate kinase: pgk (PSm6_24800).
(3) 3-Phospho-D-glyceroyl phosphate <=> D-Glyceraldehyde 3-phosphate. D-Glyceraldehyde 3-phosphate + Orthophosphate + NAD+ <=> 3-Phospho-D-glyceroyl phosphate + NADH + H+ (R01061, EC 1.2.1.12). Catalysed by glyceraldehyde 3-phosphate dehydrogenase (phosphorylating): PSm6_35670, PSm6_38990.
(4) D-Glyceraldehyde 3-phosphate <=> Glycerone phosphate (R01015, EC 5.3.1.1). Catalysed by triosephosphate isomerase (TIM): tpiA (PSm6_12680).
(5) D-Glyceraldehyde 3-phosphate + Glycerone phosphate <=> D-Fructose 1,6-bisphosphate. D-Fructose 1,6-bisphosphate <=> Glycerone phosphate + D-Glyceraldehyde 3-phosphate (R01068, EC 4.1.2.13). Catalysed by fructose-bisphosphate aldolase, class II: fba (PSm6_24830); fructose-bisphosphate aldolase / 2-amino-3,7-dideoxy-D-threo-hept-6-ulosonate synthase: PSm6_31320.
(6) D-Fructose 1,6-bisphosphate <=> D-Fructose 6-phosphate. D-Fructose 1,6-bisphosphate + H2O <=> D-Fructose 6-phosphate + Orthophosphate (R00762, EC 3.1.3.11). Catalysed by fructose-1,6-bisphosphatase I: fbp (PSm6_16280).
(7) D-Fructose 6-phosphate + D-Glyceraldehyde 3-phosphate <=> D-Erythrose 4-phosphate + D-Xylulose 5-phosphate. Reaction R01067 (tktA), as in step 1 of reaction sequence 4.
(8) D-Erythrose 4-phosphate + Glycerone phosphate <=> Sedoheptulose 1,7-bisphosphate. Sedoheptulose 1,7-bisphosphate <=> Glycerone phosphate + D-Erythrose 4-phosphate (R01829, EC 4.1.2.13). Catalysed by fructose-bisphosphate aldolase, class II: fba.
(9) From the product of step 7: D-Erythrose 4-phosphate + D-Fructose 6-phosphate <=> Sedoheptulose 7-phosphate + D-Glyceraldehyde 3-phosphate. Reaction R08575 (tal), as in step 2 of reaction sequence 4.
(10) From the product of step 8: Sedoheptulose 1,7-bisphosphate <=> Sedoheptulose 7-phosphate. Reaction R01845. No gene is listed for this step.
(11) Sedoheptulose 7-phosphate + D-Glyceraldehyde 3-phosphate <=> D-Ribose 5-phosphate + D-Xylulose 5-phosphate. Reaction R01641 (tktA), as in step 3 of reaction sequence 4.
(12) D-Ribose 5-phosphate <=> D-Ribulose 5-phosphate. Reaction R01056 (rpiA), as in step 5 of reaction sequence 4.
(13) From the product of step 11: D-Xylulose 5-phosphate <=> D-Ribulose 5-phosphate. Reaction R01529 (rpe), as in step 4 of reaction sequence 4.
(14) D-Ribulose 5-phosphate <=> D-Ribulose 1,5-bisphosphate. Reaction R01523. No gene is listed for this step.

Reaction sequence 12 (genes listed for only part of it)
(1) beta-D-Glucose 6-phosphate <=> D-Glucono-1,5-lactone 6-phosphate. Reaction R02736 (zwf_1, zwf_2), as in step 1 of reaction sequence 6. Alternatively: beta-D-Glucose 6-phosphate + NAD+ <=> D-Glucono-1,5-lactone 6-phosphate + NADH + H+ (R10907, EC 1.1.1.363). Catalysed by glucose-6-phosphate 1-dehydrogenase: zwf_1, zwf_2.
(2) D-Glucono-1,5-lactone 6-phosphate <=> 6-Phospho-D-gluconate. Reaction R02035 (pgl, PSm6_51020), as in step 2 of reaction sequence 6.
(3) 6-Phospho-D-gluconate <=> D-Ribulose 5-phosphate. Reaction R01528 or R10221. No gene is listed for this step.
(4) D-Ribulose 5-phosphate <=> D-Xylulose 5-phosphate. Reaction R01529 (rpe), as in step 4 of reaction sequence 4.
(5) From the product of step 3: D-Ribulose 5-phosphate <=> D-Ribose 5-phosphate. Reaction R01056 (rpiA), as in step 5 of reaction sequence 4.
(6) D-Ribose 5-phosphate + D-Xylulose 5-phosphate <=> Sedoheptulose 7-phosphate + D-Glyceraldehyde 3-phosphate. Reaction R01641 (tktA), as in step 3 of reaction sequence 4.
(7) Sedoheptulose 7-phosphate + D-Glyceraldehyde 3-phosphate <=> D-Erythrose 4-phosphate + D-Fructose 6-phosphate. Reaction R08575 (tal), as in step 2 of reaction sequence 4.
(8) D-Erythrose 4-phosphate + D-Xylulose 5-phosphate <=> D-Fructose 6-phosphate + D-Glyceraldehyde 3-phosphate. Reaction R01067 (tktA), as in step 1 of reaction sequence 4.
(9) D-Fructose 6-phosphate <=> alpha-D-Glucose 6-phosphate. alpha-D-Glucose 6-phosphate <=> D-Fructose 6-phosphate (R13199, EC 5.3.1.9). Catalysed by glucose-6-phosphate isomerase: pgi (PSm6_12460).
(10) alpha-D-Glucose 6-phosphate <=> beta-D-Glucose 6-phosphate (R02739, EC 5.1.3.15, 5.3.1.9). Catalysed by glucose-6-phosphate 1-epimerase: PSm6_19180; glucose-6-phosphate isomerase: pgi.

Reaction sequence 13 (genes listed for only part of it)
(1) Acetyl-CoA <=> Pyruvate. Reaction R01196 or R10866. No gene is listed for this step.
(2) Pyruvate <=> Phosphoenolpyruvate. ATP + Pyruvate + H2O <=> AMP + Phosphoenolpyruvate + Orthophosphate (R00199, EC 2.7.9.2). Catalysed by pyruvate, water dikinase: ppsA (PSm6_40470).
(3) Phosphoenolpyruvate <=> Oxaloacetate. Orthophosphate + Oxaloacetate <=> H2O + Phosphoenolpyruvate + CO2 (R00345, EC 4.1.1.31). Catalysed by phosphoenolpyruvate carboxylase: ppc (PSm6_07890).
  Alternative to steps 2-3: Pyruvate <=> Oxaloacetate. ATP + Pyruvate + HCO3- <=> ADP + Orthophosphate + Oxaloacetate (R00344, EC 6.4.1.1). Catalysed by pyruvate carboxylase subunit A: PSm6_19390; pyruvate carboxylase subunit B: PSm6_19380.
(4) Oxaloacetate <=> (S)-Malate. Reaction R00342. No gene is listed for this step.
(5) (S)-Malate <=> Fumarate. Reaction R01082 (PSm6_33570, fumC2, fumC1), as in step 7 of reaction sequence 3.
(6) Fumarate <=> Succinate. Reaction R02164 (sdhA, sdhB, PSm6_60520, sdhD), as in step 6 of reaction sequence 3.
(7) Succinate <=> Succinyl-CoA. ATP + Succinate + CoA <=> ADP + Orthophosphate + Succinyl-CoA (R00405, EC 6.2.1.5). Catalysed by succinyl-CoA synthetase alpha subunit: sucD (PSm6_60440); succinyl-CoA synthetase beta subunit: sucC (PSm6_60450).
(8) Succinyl-CoA <=> 2-Oxoglutarate. Reaction R01197. No gene is listed for this step.
(9) 2-Oxoglutarate <=> Isocitrate. Isocitrate + NADP+ <=> 2-Oxoglutarate + CO2 + NADPH + H+ (R00267, EC 1.1.1.42). Catalysed by isocitrate dehydrogenase: icd (PSm6_47500).
(10) Isocitrate <=> cis-Aconitate. Isocitrate <=> cis-Aconitate + H2O (R01900, EC 4.2.1.3). Catalysed by aconitate hydratase: acnA; aconitate hydratase 2 / 2-methylisocitrate dehydratase: PSm6_40730.
(11) cis-Aconitate <=> Citrate. Citrate <=> cis-Aconitate + H2O (R01325, EC 4.2.1.3). Catalysed by aconitate hydratase: acnA; aconitate hydratase 2 / 2-methylisocitrate dehydratase: PSm6_40730.
(12) Citrate <=> (3S)-Citryl-CoA. Reaction R01322. No gene is listed for this step.
(13) (3S)-Citryl-CoA <=> Oxaloacetate + Acetyl-CoA. Reaction R00354. No gene is listed for this step.

Reaction sequence 14 (genes listed for only part of it)
(1) Catechol <=> 2-Hydroxymuconate semialdehyde. Reaction R00816. No gene is listed for this step.
(2) 2-Hydroxymuconate semialdehyde <=> 2-Hydroxymuconate. 2-Hydroxymuconate semialdehyde + NAD+ + H2O <=> 2-Hydroxymuconate + NADH + H+ (R02762, EC 1.2.1.85). Catalysed by aminomuconate-semialdehyde/2-hydroxymuconate-6-semialdehyde dehydrogenase: PSm6_34070.
(3) 2-Hydroxymuconate <=> gamma-Oxalocrotonate (R03966, EC 5.3.2.6). Catalysed by 4-oxalocrotonate tautomerase: PSm6_51360.
(4) gamma-Oxalocrotonate <=> 2-Hydroxy-2,4-pentadienoate. gamma-Oxalocrotonate <=> 2-Hydroxy-2,4-pentadienoate + CO2 (R02602, EC 4.1.1.77). Catalysed by 2-oxo-3-hexenedioate decarboxylase: PSm6_34030.
(5) 2-Hydroxy-2,4-pentadienoate <=> 4-Hydroxy-2-oxopentanoate. 2-Hydroxy-2,4-pentadienoate + H2O <=> 4-Hydroxy-2-oxopentanoate (R02601, EC 4.2.1.80). Catalysed by 2-keto-4-pentenoate hydratase: mhpD (PSm6_34060).
(6) 4-Hydroxy-2-oxopentanoate <=> Pyruvate + Acetaldehyde. Acetaldehyde + Pyruvate <=> 4-Hydroxy-2-oxopentanoate (R00750, EC 4.1.3.39). Catalysed by 4-hydroxy 2-oxovalerate aldolase: mhpE (PSm6_34040).
(7) Acetaldehyde <=> Acetyl-CoA. Acetaldehyde + CoA + NAD+ <=> Acetyl-CoA + NADH + H+ (R00228, EC 1.2.1.10). Catalysed by acetaldehyde dehydrogenase: mhpF (PSm6_34050).
(8) New starting compound: 4-Methylcatechol <=> 2-Hydroxy-5-methyl-cis,cis-muconic semialdehyde. Reaction R05295. No gene is listed for this step.
(9) 2-Hydroxy-5-methyl-cis,cis-muconic semialdehyde <=> 2-Hydroxy-5-methyl-cis,cis-muconate. 2-Hydroxy-5-methyl-cis,cis-muconic semialdehyde + NAD+ + H2O <=> 2-Hydroxy-5-methyl-cis,cis-muconate + NADH + H+ (R05353, EC 1.2.1.85). Catalysed by aminomuconate-semialdehyde/2-hydroxymuconate-6-semialdehyde dehydrogenase: PSm6_34070.
(10) 2-Hydroxy-5-methyl-cis,cis-muconate <=> 2-Oxo-5-methyl-cis-muconate (R05389, EC 5.3.2.6). Catalysed by 4-oxalocrotonate tautomerase: PSm6_51360.
(11) 2-Oxo-5-methyl-cis-muconate <=> 2-Hydroxy-cis-hex-2,4-dienoate. 2-Oxo-5-methyl-cis-muconate <=> 2-Hydroxy-cis-hex-2,4-dienoate + CO2 (R05374, EC 4.1.1.77). Catalysed by 2-oxo-3-hexenedioate decarboxylase: PSm6_34030.
(12) 2-Hydroxy-cis-hex-2,4-dienoate <=> 4-Hydroxy-2-oxohexanoic acid. Reaction R05864. No gene is listed for this step.
(13) 4-Hydroxy-2-oxohexanoic acid <=> Pyruvate + Propanal. Reaction R05298. No gene is listed for this step.
(14) Propanal <=> Propanoyl-CoA. Reaction R09097. No gene is listed for this step.

Reaction sequence 15
(1) Phenylacetic acid <=> Phenylacetyl-CoA. ATP + Phenylacetic acid + CoA <=> AMP + Diphosphate + Phenylacetyl-CoA (R02539, EC 6.2.1.30). Catalysed by phenylacetate-CoA ligase: paaA_2 (PSm6_50320).
(2) Phenylacetyl-CoA <=> 2-(1,2-Epoxy-1,2-dihydrophenyl)acetyl-CoA. Phenylacetyl-CoA + Oxygen + NADPH + H+ <=> 2-(1,2-Epoxy-1,2-dihydrophenyl)acetyl-CoA + H2O + NADP+ (R09838, EC 1.14.13.149). Catalysed by ring-1,2-phenylacetyl-CoA epoxidase subunit PaaA: paaA_1 (PSm6_50270); ring-1,2-phenylacetyl-CoA epoxidase subunit PaaB: paaB (PSm6_50250); ring-1,2-phenylacetyl-CoA epoxidase subunit PaaC: PSm6_50240; ring-1,2-phenylacetyl-CoA epoxidase subunit PaaD: paaD (PSm6_50230); ring-1,2-phenylacetyl-CoA epoxidase subunit PaaE: paaE (PSm6_50220).
(3) 2-(1,2-Epoxy-1,2-dihydrophenyl)acetyl-CoA <=> 2-Oxepin-2(3H)-ylideneacetyl-CoA (R09837, EC 5.3.3.18). Catalysed by 2-(1,2-epoxy-1,2-dihydrophenyl)acetyl-CoA isomerase: PSm6_50360.
(4) 2-Oxepin-2(3H)-ylideneacetyl-CoA <=> 3-Oxo-5,6-dehydrosuberyl-CoA semialdehyde. 2-Oxepin-2(3H)-ylideneacetyl-CoA + H2O <=> 3-Oxo-5,6-dehydrosuberyl-CoA semialdehyde (R09836, EC 3.3.2.12). Catalysed by oxepin-CoA hydrolase / 3-oxo-5,6-dehydrosuberyl-CoA semialdehyde dehydrogenase: PSm6_50190.
(5) 3-Oxo-5,6-dehydrosuberyl-CoA semialdehyde <=> 3-Oxo-5,6-dehydrosuberyl-CoA. 3-Oxo-5,6-dehydrosuberyl-CoA semialdehyde + NADP+ + H2O <=> 3-Oxo-5,6-dehydrosuberyl-CoA + NADPH + H+ (R09820, EC 1.2.1.91). Catalysed by oxepin-CoA hydrolase / 3-oxo-5,6-dehydrosuberyl-CoA semialdehyde dehydrogenase: PSm6_50190.
(6) 3-Oxo-5,6-dehydrosuberyl-CoA <=> 5-Carboxy-2-pentenoyl-CoA. 3-Oxo-5,6-dehydrosuberyl-CoA + CoA <=> 5-Carboxy-2-pentenoyl-CoA + Acetyl-CoA (R09839, EC 2.3.1.223). Catalysed by 2-(1,2-epoxy-1,2-dihydrophenyl)acetyl-CoA isomerase: PSm6_50360.

Name of this pathway: Microbial metabolism in diverse environments - Pseudomonas solani Sm006
KEGG pathway psoa01120
Class: Pathway map
